Lactobacillus plantarum strain ATCC 8014 (Tjmoutinho/Lactobacillus): Geraniol degradation
Organism: Lactiplantibacillus plantarum
4 reactions and 2 genes.
The model file names no subsystems; reactions are grouped by the subsystem or pathway that their identifiers have in BiGG, VMH, KEGG or MetaCyc, so a group may be only a fragment of its pathway.

- H2O + NAD + Geranial ⇌ NADH + 2 H+ + Geranic acid in the cytosol. rxn07875 (EC 1.2.1.-, 1.2.1.86), encoded by 1590_._586_._peg_._927.
- 3-Hydroxy-3-(4-methylpent-3-en-1-yl)glutaryl-CoA ⇌ Acetate + 7-Methyl-3-oxo-6-octenoyl-CoA in the cytosol. 3-hydroxy-3-(4-methylpent-3-en-1-yl)glutaryl-CoA acetate-lyase (7-methyl-3-oxooct-6-enoyl-CoA-forming) (EC 4.1.3.26, 4.1.3.4), encoded by 1590_._586_._peg_._1792.
- H2O + NAD + (R)-(+)-Citronellal ⇌ NADH + 2 H+ + Citronellate in the cytosol. rxn07876 (EC 1.2.1.-), encoded by 1590_._586_._peg_._927.
- H2O + NAD + (S)-(-)-Citronellal ⇌ NADH + 2 H+ + Citronellate in the cytosol. rxn07885 (EC 1.2.1.-), encoded by 1590_._586_._peg_._927.

Genes: 1590_._586_._peg_._927, 1590_._586_._peg_._1792